Aminosugar metabolism in Klebsiella pneumoniae 646 1568
Subsystem of AGORA2 Klebsiella pneumoniae 646 1568, a genome-scale metabolic model of Klebsiella pneumoniae 646 1568, version 2.01. It holds 18 reactions and 28 genes.
Reactions are grouped by the subsystem they have in other AGORA2 strains.

- CDPglucose -> CDP-4-dehydro-6-deoxy-D-glucose + Water in the cytoplasm. CDPglucose 4,6-hydro-lyase (EC 4.2.1.45), encoded by J054_RS17005 or WP_004151699.1.
- UDP-glucosamine <-> UDP-galactosamine in the cytoplasm. UDPglucosamine 4-epimerase, encoded by WP_002895150.1 or J054_RS17120.
- UDP-D-galactose(2-) -> UDP-D-galacto-1,4-furanose in the cytoplasm. UDPgalactopyranose mutase (EC 5.4.99.9), encoded by J054_RS13240 or WP_002912364.1.
- N-acetyl-D-glucosamine 6-phosphate(2-) <-> N-Acetyl-D-glucosamine 1-phosphate in the cytoplasm. Phosphoacetylglucosamine Mutase (EC 5.4.2.3), encoded by J054_RS14025 or WP_004151380.1.
- N-Acetyl-D-glucosamine 1-phosphate + proton + UTP -> Diphosphate + UDP-N-acetyl-alpha-D-glucosamine(2-) in the cytoplasm. UDP-N-Acetylglucosamine Diphosphorylase (EC 2.7.7.23), encoded by 1304924.3.4245_5_4.peg.
- UDP-N-acetyl-alpha-D-glucosamine(2-) <-> UDP-N-acetyl-D-mannosamine in the cytoplasm. UDP-N-acetylglucosamine 2-epimerase (EC 5.1.3.14), encoded by J054_RS10810.
- UDP-N-acetyl-D-mannosamine + Undecaprenyl diphospho N-acetyl-glucosamine <-> N-Acetyl-beta-D-mannosaminyl-1,4-N-acetyl-D- glucosaminyldiphosphoundecaprenol + proton + UDP in the cytoplasm. beta-1,4-N-acetylmannosaminyltransferase (EC 2.4.1.187), encoded by J054_RS13215.
- Water + 2 Nicotinamide adenine dinucleotide + UDP-N-acetyl-D-mannosamine -> 3 proton + 2 Nicotinamide adenine dinucleotide - reduced + UDP-N-acetyl-D-mannosaminouronate in the cytoplasm. UDP-N-acetyl-D-mannosamine oxidoreductase (EC 1.1.1.336), encoded by WP_002883302.1 or J054_RS10815.
- Water + UDP-N-acetyl-alpha-D-glucosamine(2-) <-> N-acetyl-D-mannosamine + proton + UDP in the cytoplasm. UDP-N-acetyl-D-glucosamine 2-epimerase (Hydrolysis) (EC 3.2.1.183, 5.1.3.14, 5.1.3.7), encoded by J054_RS10810.
- N-acetyl-D-mannosamine + ATP -> N-acetyl-D-mannosamine 6-phosphate(2-) + ADP + proton in the cytoplasm. N-Acetyl-D-Mannosamine Kinase (EC 2.7.1.60), encoded by J054_RS16085.
- N-acetyl-D-mannosamine 6-phosphate(2-) <-> N-acetyl-D-glucosamine 6-phosphate(2-) in the cytoplasm. N-acetylmannosamine 6-phosphate epimerase (EC 5.1.3.9), encoded by J054_RS06145 or WP_002918463.1.
- N-acetyl-D-glucosamine 6-phosphate(2-) + Water -> Acetate + D-Glucosamine 6-phosphate in the cytoplasm. N-Acetylglucosamine-6-Phosphate Deacetylase (EC 3.5.1.25), encoded by WP_002894747.1 or J054_RS20330.
- D-Glucosamine 6-phosphate + Water -> D-Fructose 6-phosphate + Ammonium in the cytoplasm. Glucosamine-6-Phosphate Deaminase (EC 3.5.99.6), encoded by WP_002894749.1 or WP_004151545.1 or J054_RS20325.
- D-Fructose 6-phosphate + L-glutamine -> D-Glucosamine 6-phosphate + L-glutamate in the cytoplasm. Glutamine-Fructose-6-Phosphate Transaminase (EC 2.6.1.16), encoded by 1304924.3.2911.peg or 1304924.3.4246.peg.
- N-acetyl-D-mannosamine + hydrogenphosphate <-> N-acetyl-D-mannosamine 6-phosphate(2-) + Water in the cytoplasm. N-Acetyl-D-mannosamine 6-phosphate hydrolase, encoded by WP_002911505.1.
- UDP-N-acetyl-alpha-D-glucosamine(2-) <-> UDP-N-acetyl-D-galactosamine(2-) in the cytoplasm. UDP-N-Acetylglucosamine 4-Epimerase (EC 5.1.3.7), encoded by J054_RS17120 or J054_RS17120 or WP_002895150.1.
- (R)-3-Hydroxytetradecanoyl-[acyl-carrier protein] + UDP-N-acetyl-alpha-D-glucosamine(2-) <-> acyl carrier protein + UDP-3-O-(3-hydroxytetradecanoyl)-N-acetylglucosamine in the cytoplasm. UDP-N-acetylglucosamine acyltransferase (EC 2.3.1.129), encoded by WP_002889371.1 or J054_RS05360.
- Phosphoenolpyruvate + UDP-N-acetyl-alpha-D-glucosamine(2-) <-> hydrogenphosphate + UDP-N-acetyl-3-O-(1-carboxyvinyl)-D-glucosamine in the cytoplasm. UDP-N-acetylglucosamine 1-carboxyvinyltransferase (EC 2.5.1.7), encoded by J054_RS06285 or WP_002918382.1.

Genes: J054_RS14025, WP_004151380.1, WP_002894747.1, J054_RS20330, J054_RS06145, WP_002918463.1, J054_RS16085, WP_002911505.1, J054_RS17005, WP_004151699.1, WP_002895150.1, J054_RS17120, WP_002894749.1, WP_004151545.1, J054_RS20325, 1304924.3.2911.peg, 1304924.3.4246.peg, J054_RS13215, WP_002883302.1, J054_RS10815, J054_RS10810, WP_002889371.1, J054_RS05360, J054_RS06285, WP_002918382.1, 1304924.3.4245_5_4.peg, J054_RS13240, WP_002912364.1